One subsystem of AGORA2 Bacillus cereus ISP2954, a genome-scale metabolic model of Bacillus cereus ISP2954, version 2.01: 12 reactions and 30 genes.

- S-Alkyl-L-cysteine S-oxide <=> 2-aminoacrylic acid + Alkyl sulfenate in the cytosol. S-Alkyl-L-cysteine S-oxide alkyl-sulfenate-lyase, encoded by IGU_RS23270 or WP_000122307.1 or WP_001175814.1 or IGU_RS26525 or WP_001201907.1.
- Menaquinol 8 + Phosphoadenosine phosphosulfate => 2 H+ + Menaquinone 8 + adenosine 3,5-bismonophosphate(4-) + Sulfite in the cytosol. Adenosine phosphosulfate reductase (Menaquinol) (EC 1.8.4.8), encoded by 1053215.3.1691_12.peg.
- 3 Oxidized ferredoxin + 3 H2O + Hydrogen sulfide <=> 3 Reduced ferredoxin + 2 H+ + Sulfite in the cytosol. Sulfite reductase (ferredoxin) (EC 1.8.7.1), encoded by IGU_RS05700.
- 5 H+ + 3 NADPH + Sulfite => 3 H2O + Hydrogen sulfide + 3 NADP+ in the cytosol. sulfite reductase (NADPH2) (EC 1.8.1.2), encoded by 1053215.3.5653_15.peg.
- 2 Reduced glutathione + thiosulfate(2-) <=> Oxidized glutathione + Hydrogen sulfide + Sulfite in the cytosol. Thiosulfate thiol sulfurtransferase, encoded by WP_001020760.1 or IGU_RS23980 or WP_000439894.1 or WP_000973772.1 or IGU_RS24150.
- 2 Aryl thiol + Hydroperoxide <=> H2O + alcohol + Oxidized thiol-containing reductant (R-S-S-R) in the cytosol. thiol-containing-reductant:hydroperoxide oxidoreductase, encoded by WP_000924420.1 or WP_000633710.1.
- Acetoacetate + Coenzyme M + NADP+ <=> CO2 + NADPH + 2-(2-Oxopropylthio)ethanesulfonate in the cytosol. 2-mercaptoethanesulfonate,acetoacetate:NADP+ oxidoreductase, encoded by WP_001288079.1.
- H2O + S-Methyl-3-phospho-1-thio-D-glycerate <=> H+ + S-Methyl-1-thio-D-glycerate + phosphate in the cytosol. S-Methyl-3-phospho-1-thio-D-glycerate phosphohydrolase, encoded by IGU_RS17480 or WP_001024220.1 or IGU_RS25875 or WP_021727699.1.
- phosphate + Sulfoacetaldehyde => Acetyl phosphate + H+ + Sulfite in the cytosol. Sulfoacetaldehyde acetyltransferase (EC 2.3.3.15), encoded by IGU_RS09915.
- Reduced FMN + O2 + Taurine => Aminoacetaldehyde + FMN + H2O + H+ + Sulfite in the cytosol. FMN-dependent monooxygenase taurine, encoded by IGU_RS14470 or IGU_RS17095 or WP_000608549.1 or WP_000422259.1.
- H2O + Phosphoadenosine phosphosulfate + Reduced thioredoxin => AMP + 2 H+ + phosphate + Sulfite + Oxidized thioredoxin in the cytosol. AMP,sulfite:thioredoxin-disulfide oxidoreductase(adenosine-5-phosphosulfate-forming) (EC 1.8.4.10), encoded by IGU_RS05685 and IGU_RS05685.
- H+ + NADPH + Oxidized thioredoxin <=> NADP+ + Reduced thioredoxin in the cytosol. Thioredoxin reductase (EC 1.8.1.9), encoded by IGU_RS33745 or IGU_RS06050 or IGU_RS29065 or IGU_RS26635.

Subsystem: Sulfur metabolism